# Cardiolipin Biosynthesis CL(i-13:0/i-19:0/i-14:0/i-18:0) (SMP0059335, PW060274)

Organism: Homo sapiens
Category: Disease

## Summary
Cardiolipin (CL) is an important component of the inner mitochondrial membrane where it constitutes about 20% of the total lipid composition. It is essential for the optimal function of numerous enzymes that are involved in mitochondrial energy metabolism. (Wikipedia) Cardiolipin biosynthesis occurs mainly in the mitochondria, but there also exists an alternative synthesis route for CDP-diacylglycerol that takes place in the endoplasmic reticulum. This second route may supplement this pathway. All membrane-localized enzymes are coloured dark green in the image. First, dihydroxyacetone phosphate (or glycerone phosphate) from glycolysis is used by the cytosolic enzyme glycerol-3-phosphate dehydrogenase [NAD(+)] to synthesize sn-glycerol 3-phosphate. Second, the mitochondrial outer membrane enzyme glycerol-3-phosphate acyltransferase esterifies an acyl-group to the sn-1 position of sn-glycerol 3-phosphate to form 1-acyl-sn-glycerol 3-phosphate (lysophosphatidic acid or LPA). Third, the enzyme 1-acyl-sn-glycerol-3-phosphate acyltransferase converts LPA into phosphatidic acid (PA or 1,2-diacyl-sn-glycerol 3-phosphate) by esterifying an acyl-group to the sn-2 position of the glycerol backbone. PA is then transferred to the inner mitochondrial membrane to continue cardiolipin synthesis. Fourth, magnesium-dependent phosphatidate cytidylyltransferase catalyzes the conversion of PA into CDP-diacylglycerol. Fifth, CDP-diacylglycerol--glycerol-3-phosphate 3-phosphatidyltransferase synthesizes phosphatidylglycerophosphate (PGP). Sixth, phosphatidylglycerophosphatase and protein-tyrosine phosphatase dephosphorylates PGP to form phosphatidylglycerol (PG). Last, cardiolipin synthase catalyzes the synthesis of cardiolipin by transferring a phosphatidyl group from a second CDP-diacylglycerol to PG. It requires a divalent metal cation cofactor. Newly synthesized cardiolipins undergo remodeling, a process carried out by the enzyme tafazzin. A mutated tafazzin gene disrupts this post-synthetic remodeling and causes Barth syndrome (BTHS), an X-linked human disease (PMID: 16973164). BTHS patients seem to lack acyl specificity and consequently, many potential cardiolipin species can exist (PMID: 16226238).

## Proteins
Phosphatidate cytidylyltransferase 2 (CDS2, O95674); Cardiolipin synthase (CRLS1, Q9UJA2); CDP-diacylglycerol--glycerol-3-phosphate 3-phosphatidyltransferase, mitochondrial (PGS1, Q32NB8); Glycerol-3-phosphate acyltransferase 1, mitochondrial (GPAM, Q9HCL2); Glycerol-3-phosphate dehydrogenase [NAD(+)], cytoplasmic (GPD1, P21695); Phosphatidylglycerophosphatase and protein-tyrosine phosphatase 1 (PTPMT1, Q8WUK0); 1-acyl-sn-glycerol-3-phosphate acyltransferase epsilon (AGPAT5, Q9NUQ2)

## Metabolites
CDP-DG(i-13:0/i-19:0); CDP-DG(i-14:0/i-18:0); CL(i-13:0/i-19:0/i-14:0/i-18:0); Coenzyme A; Cytidine monophosphate; Cytidine triphosphate; Dihydroxyacetone phosphate; Glycerol 3-phosphate; Hydrogen Ion; Isononadecanoyl-CoA; Isotridecanoyl-CoA; LPA(i-13:0/0:0); NAD; NADH; PA(i-13:0/i-19:0); PG(i-13:0/i-19:0); PGP(i-13:0/i-19:0); Phosphate; Pyrophosphate; Water

## Reactions
1. NADH + Dihydroxyacetone phosphate + Hydrogen Ion => NAD + Glycerol 3-phosphate; enzyme: Glycerol-3-phosphate dehydrogenase [NAD(+)], cytoplasmic (GPD1)
2. Isotridecanoyl-CoA + Glycerol 3-phosphate => Coenzyme A + LPA(i-13:0/0:0); enzyme: Glycerol-3-phosphate acyltransferase 1, mitochondrial (GPAM)
3. LPA(i-13:0/0:0) + Isononadecanoyl-CoA => Coenzyme A + PA(i-13:0/i-19:0); enzyme: 1-acyl-sn-glycerol-3-phosphate acyltransferase epsilon (AGPAT5)
4. Cytidine triphosphate + PA(i-13:0/i-19:0) => CDP-DG(i-13:0/i-19:0) + Pyrophosphate; enzyme: Phosphatidate cytidylyltransferase 2 (CDS2); EC 2.7.7.41
5. CDP-DG(i-13:0/i-19:0) + Glycerol 3-phosphate => PGP(i-13:0/i-19:0) + Cytidine monophosphate; enzyme: CDP-diacylglycerol--glycerol-3-phosphate 3-phosphatidyltransferase, mitochondrial (PGS1); EC 2.7.8.5
6. PGP(i-13:0/i-19:0) + Water => PG(i-13:0/i-19:0) + Phosphate; enzyme: Phosphatidylglycerophosphatase and protein-tyrosine phosphatase 1 (PTPMT1)
7. CDP-DG(i-14:0/i-18:0) + PG(i-13:0/i-19:0) => Cytidine monophosphate + CL(i-13:0/i-19:0/i-14:0/i-18:0); enzyme: Cardiolipin synthase (CRLS1)

## Linked pathways
Glycolysis via Dihydroxyacetone phosphate

## References
PMID 16678169, PMID 21173190, PMID 22409430, PMID 18238778, PMID 16460752, PMID 24549054, PMID 7772607, PMID 14702039, PMID 17974005